Pathway: 2-Oxocarboxylic acid metabolism - Anaerococcus prevotii
KEGG pathway apr01210
Organism: Anaerococcus prevotii (Prokaryotes > Bacteria > other Bacillota > Anaerococcus)
Projected from a reference pathway through KEGG orthologs, so not all of it need apply to this organism.
Class: Pathway map

Citrate cycle, first carbon oxidation, oxaloacetate => 2-oxoglutarate (module M00010, complete in this genome)
1) Oxaloacetate + Acetyl-CoA => Citrate. Citrate + CoA <=> Acetyl-CoA + H2O + Oxaloacetate (R00351, EC 2.3.3.5). Catalysed by 2-methylcitrate synthase: Apre_1100.
2) Citrate => Isocitrate. Citrate <=> cis-Aconitate + H2O (R01325, EC 4.2.1.3). Catalysed by aconitate hydratase A / 2-methylisocitrate dehydratase: Apre_1102. Then: Isocitrate <=> cis-Aconitate + H2O (R01900, EC 4.2.1.3). Catalysed by aconitate hydratase A / 2-methylisocitrate dehydratase: Apre_1102. Alternatively: Citrate <=> Isocitrate (R01324, EC 4.2.1.3). Catalysed by aconitate hydratase A / 2-methylisocitrate dehydratase: Apre_1102.
3) Isocitrate => 2-Oxoglutarate. Isocitrate + NAD+ <=> 2-Oxoglutarate + CO2 + NADH + H+ (R00709, EC 1.1.1.41). Catalysed by isocitrate dehydrogenase (NAD+): Apre_1101.

Further reactions
  Pyruvate => Acetyl-CoA. 2 Reduced ferredoxin + Acetyl-CoA + CO2 + 2 H+ <=> 2 Oxidized ferredoxin + Pyruvate + CoA (R01196, EC 1.2.7.1). Catalysed by pyruvate-ferredoxin/flavodoxin oxidoreductase: Apre_1042, Apre_1063.
  Pyruvate => Acetyl-CoA. Pyruvate + CoA + Oxidized flavodoxin <=> Acetyl-CoA + CO2 + Reduced flavodoxin (R10866, EC 1.2.8.1). Catalysed by pyruvate-ferredoxin/flavodoxin oxidoreductase: Apre_1042, Apre_1063.

Modules complete in this genome
  Citrate cycle, first carbon oxidation, oxaloacetate => 2-oxoglutarate (M00010)
  Pyruvate oxidation, pyruvate => acetyl-CoA (M00307)
